One subsystem of BiGGr 562_58371, a genome-scale metabolic model of Escherichia coli (genome 562.58371): 268 reactions and 9 genes (part 1 of 2).
The model file names no subsystems; reactions are grouped by the subsystem or pathway that their identifiers have in BiGG, VMH, KEGG or MetaCyc, so a group may be only a fragment of its pathway.

1. meso-2,6-Diaminoheptanedioate transport via diffusion (extracellular to periplasm)
   meso-2,6-diaminopimelic acid dizwitterion [extracellular space] <-> meso-2,6-diaminopimelic acid dizwitterion [periplasm]
   Genes: EBJKCNLA_02758 or EBJKCNLA_02094 or EBJKCNLA_01543 or EBJKCNLA_00568

2. 3-hydroxycinnamic acid transport via diffusion (extracellular to periplasm)
   trans-3-coumarate [extracellular space] <-> trans-3-coumarate [periplasm]
   Genes: EBJKCNLA_02758 or EBJKCNLA_02094 or EBJKCNLA_01543 or EBJKCNLA_00568

3. 3-(3-hydroxyphenyl)propionate transport via diffusion (extracellular to periplasm)
   3-(3-hydroxyphenyl)propanoate [extracellular space] <-> 3-(3-hydroxyphenyl)propanoate [periplasm]
   Genes: EBJKCNLA_02094 or EBJKCNLA_01543 or EBJKCNLA_00568 or EBJKCNLA_02758

4. Acetate transport via diffusion (extracellular to periplasm)
   acetate [extracellular space] <-> acetate [periplasm]
   Genes: EBJKCNLA_02758 or EBJKCNLA_02094 or EBJKCNLA_01543 or EBJKCNLA_00568

5. acetaldehyde transport via diffusion (extracellular to periplasm)
   acetaldehyde [extracellular space] <-> acetaldehyde [periplasm]
   Genes: EBJKCNLA_02758 or EBJKCNLA_02094 or EBJKCNLA_01543 or EBJKCNLA_00568

6. N-acetyl-D-mannosamine transport via diffusion (extracellular to periplasm)
   N-acetyl-D-mannosamine [extracellular space] <-> N-acetyl-D-mannosamine [periplasm]
   Genes: EBJKCNLA_00568 or EBJKCNLA_02758 or EBJKCNLA_02094 or EBJKCNLA_01543

7. L-glutamate transport via diffusion (extracellular to periplasm)
   L-glutamate(1-) [extracellular space] <-> L-glutamate(1-) [periplasm]
   Genes: EBJKCNLA_02758 or EBJKCNLA_02094 or EBJKCNLA_01543 or EBJKCNLA_00568

8. Glycine transport via diffusion (extracellular to periplasm)
   glycine [extracellular space] <-> glycine [periplasm]
   Genes: EBJKCNLA_02758 or EBJKCNLA_02094 or EBJKCNLA_01543 or EBJKCNLA_00568

9. Glyceraldehyde transport via diffusion (extracellular to periplasm)
   D-glyceraldehyde [extracellular space] <-> D-glyceraldehyde [periplasm]
   Genes: EBJKCNLA_02758 or EBJKCNLA_02094 or EBJKCNLA_01543 or EBJKCNLA_00568

10. Glycine betaine transport via diffusion (extracellular to periplasm)
   glycine betaine [extracellular space] <-> glycine betaine [periplasm]
   Genes: EBJKCNLA_02758 or EBJKCNLA_02094 or EBJKCNLA_01543 or EBJKCNLA_00568

11. glycerol transport via diffusion (extracellular to periplasm)
   glycerol [extracellular space] <-> glycerol [periplasm]
   Genes: EBJKCNLA_02758 or EBJKCNLA_02094 or EBJKCNLA_01543 or EBJKCNLA_00568

12. Glycerol-3-phosphate transport via diffusion (extracellular to periplasm)
   sn-glycerol 3-phosphate(2-) [extracellular space] <-> sn-glycerol 3-phosphate(2-) [periplasm]
   Genes: EBJKCNLA_02758 or EBJKCNLA_02094 or EBJKCNLA_01543 or EBJKCNLA_00568

13. glycolate transport via diffusion (extracellular to periplasm)
   glycolate [extracellular space] <-> glycolate [periplasm]
   Genes: EBJKCNLA_02758 or EBJKCNLA_02094 or EBJKCNLA_01543 or EBJKCNLA_00568

14. GTP transport via diffusion (extracellular to periplasm)
   GTP(4-) [extracellular space] <-> GTP(4-) [periplasm]
   Genes: EBJKCNLA_01543 or EBJKCNLA_00568 or EBJKCNLA_02758 or EBJKCNLA_02094

15. proton transport via diffusion (extracellular to periplasm)
   hydron [extracellular space] <-> hydron [periplasm]
   Genes: EBJKCNLA_02758 or EBJKCNLA_02094 or EBJKCNLA_01543 or EBJKCNLA_00568

16. hydrogen transport via diffusion (extracellular to periplasm)
   dihydrogen [extracellular space] <-> dihydrogen [periplasm]
   Genes: EBJKCNLA_02758 or EBJKCNLA_02094 or EBJKCNLA_01543 or EBJKCNLA_00568

17. H2O transport via diffusion (extracellular to periplasm)
   H2O [extracellular space] <-> H2O [periplasm]
   Genes: EBJKCNLA_03702 or EBJKCNLA_01640 or EBJKCNLA_02065 or EBJKCNLA_00568 or EBJKCNLA_02758 or EBJKCNLA_01543 or EBJKCNLA_02094

18. 1,5-Diaminopentane transport via diffusion (extracellular to periplasm)
   cadaverine(2+) [extracellular space] <-> cadaverine(2+) [periplasm]
   Genes: EBJKCNLA_02758 or EBJKCNLA_02094 or EBJKCNLA_01543 or EBJKCNLA_00568

19. (S)-Propane-1,2-diol transport via diffusion (extracellular to periplasm)
   (S)-propane-1,2-diol [extracellular space] <-> (S)-propane-1,2-diol [periplasm]
   Genes: EBJKCNLA_02758 or EBJKCNLA_02094 or EBJKCNLA_01543 or EBJKCNLA_00568

20. 2-dehydro-3-deoxy-D-gluconate transport via diffusion (extracellular to periplasm)
   2-dehydro-3-deoxy-D-gluconate [extracellular space] <-> 2-dehydro-3-deoxy-D-gluconate [periplasm]
   Genes: EBJKCNLA_02758 or EBJKCNLA_02094 or EBJKCNLA_01543 or EBJKCNLA_00568

21. D-galacturonate transport via diffusion (extracellular to periplasm)
   aldehydo-D-galacturonate [extracellular space] <-> aldehydo-D-galacturonate [periplasm]
   Genes: EBJKCNLA_02758 or EBJKCNLA_02094 or EBJKCNLA_01543 or EBJKCNLA_00568

22. D-galactose transport via diffusion (extracellular to periplasm)
   alpha-D-galactose [extracellular space] <-> alpha-D-galactose [periplasm]
   Genes: EBJKCNLA_02758 or EBJKCNLA_02094 or EBJKCNLA_01543 or EBJKCNLA_00568

23. D-galactarte transport via diffusion (extracellular to periplasm)
   galactarate(2-) [extracellular space] <-> galactarate(2-) [periplasm]
   Genes: EBJKCNLA_02758 or EBJKCNLA_02094 or EBJKCNLA_01543 or EBJKCNLA_00568

24. D-galactonate transport via diffusion (extracellular to periplasm)
   D-galactonate [extracellular space] <-> D-galactonate [periplasm]
   Genes: EBJKCNLA_02758 or EBJKCNLA_02094 or EBJKCNLA_01543 or EBJKCNLA_00568

25. Galactitol transport via diffusion (extracellular to periplasm)
   galactitol [extracellular space] <-> galactitol [periplasm]
   Genes: EBJKCNLA_02758 or EBJKCNLA_02094 or EBJKCNLA_01543 or EBJKCNLA_00568

26. D-glucosamine transport via diffusion (extracellular to periplasm)
   2-ammonio-2-deoxy-D-glucopyranose [extracellular space] <-> 2-ammonio-2-deoxy-D-glucopyranose [periplasm]
   Genes: EBJKCNLA_02758 or EBJKCNLA_02094 or EBJKCNLA_01543 or EBJKCNLA_00568

27. gamma-butyrobetaine transport via diffusion (extracellular to periplasm)
   4-(trimethylammonio)butanoate [extracellular space] <-> 4-(trimethylammonio)butanoate [periplasm]
   Genes: EBJKCNLA_02758 or EBJKCNLA_02094 or EBJKCNLA_01543 or EBJKCNLA_00568

28. Indole transport via diffusion (extracellular to periplasm)
   3H-indole [extracellular space] <-> 3H-indole [periplasm]
   Genes: EBJKCNLA_02758 or EBJKCNLA_02094 or EBJKCNLA_01543 or EBJKCNLA_00568

29. L-lactate transport via diffusion (extracellular to periplasm)
   (S)-lactate [extracellular space] <-> (S)-lactate [periplasm]
   Genes: EBJKCNLA_02094 or EBJKCNLA_01543 or EBJKCNLA_00568 or EBJKCNLA_02758

30. L-histidine transport via diffusion (extracellular to periplasm)
   L-histidine zwitterion [extracellular space] <-> L-histidine zwitterion [periplasm]
   Genes: EBJKCNLA_02758 or EBJKCNLA_02094 or EBJKCNLA_01543 or EBJKCNLA_00568

31. Hexanoate transport via diffusion (extracellular to periplasm)
   hexanoate [extracellular space] <-> hexanoate [periplasm]
   Genes: EBJKCNLA_02758 or EBJKCNLA_02094 or EBJKCNLA_01543 or EBJKCNLA_00568

32. Hypoxanthine transport via diffusion (extracellular to periplasm)
   hypoxanthine [extracellular space] <-> hypoxanthine [periplasm]
   Genes: EBJKCNLA_00568 or EBJKCNLA_02758 or EBJKCNLA_02094 or EBJKCNLA_01543

33. L-idonate transport via diffusion (extracellular to periplasm)
   L-idonate [extracellular space] <-> L-idonate [periplasm]
   Genes: EBJKCNLA_02758 or EBJKCNLA_02094 or EBJKCNLA_01543 or EBJKCNLA_00568

34. L-isoleucine transport via diffusion (extracellular to periplasm)
   L-isoleucine zwitterion [extracellular space] <-> L-isoleucine zwitterion [periplasm]
   Genes: EBJKCNLA_02758 or EBJKCNLA_02094 or EBJKCNLA_01543 or EBJKCNLA_00568

35. inositol transport via diffusion (extracellular to periplasm)
   myo-inositol [extracellular space] <-> myo-inositol [periplasm]
   Genes: EBJKCNLA_02758 or EBJKCNLA_02094 or EBJKCNLA_01543 or EBJKCNLA_00568

36. potassium transport via diffusion (extracellular to periplasm)
   potassium(1+) [extracellular space] <-> potassium(1+) [periplasm]
   Genes: EBJKCNLA_02758 or EBJKCNLA_02094 or EBJKCNLA_01543 or EBJKCNLA_00568

37. D-glucarate transport via diffusion (extracellular to periplasm)
   D-glucarate(2-) [extracellular space] <-> D-glucarate(2-) [periplasm]
   Genes: EBJKCNLA_02758 or EBJKCNLA_02094 or EBJKCNLA_01543 or EBJKCNLA_00568

38. D-gluconate transport via diffusion (extracellular to periplasm)
   D-gluconate [extracellular space] <-> D-gluconate [periplasm]
   Genes: EBJKCNLA_02758 or EBJKCNLA_02094 or EBJKCNLA_01543 or EBJKCNLA_00568

39. D-glucuronat transport via diffusion (extracellular to periplasm)
   D-glucopyranuronate [extracellular space] <-> D-glucopyranuronate [periplasm]
   Genes: EBJKCNLA_02758 or EBJKCNLA_02094 or EBJKCNLA_01543 or EBJKCNLA_00568

40. L-glutamine transport via diffusion (extracellular to periplasm)
   L-glutamine [extracellular space] <-> L-glutamine [periplasm]
   Genes: EBJKCNLA_02094 or EBJKCNLA_01543 or EBJKCNLA_00568 or EBJKCNLA_02758

41. oxygen transport via diffusion (extracellular to periplasm)
   dioxygen [extracellular space] <-> dioxygen [periplasm]
   Genes: EBJKCNLA_02758 or EBJKCNLA_02094 or EBJKCNLA_01543 or EBJKCNLA_00568

42. Octanoate transport via diffusion (extracellular to periplasm)
   octanoate [extracellular space] <-> octanoate [periplasm]
   Genes: EBJKCNLA_02758 or EBJKCNLA_02094 or EBJKCNLA_01543 or EBJKCNLA_00568

43. D-lactate transport via diffusion (extracellular to periplasm)
   (R)-lactate [extracellular space] <-> (R)-lactate [periplasm]
   Genes: EBJKCNLA_02758 or EBJKCNLA_02094 or EBJKCNLA_01543 or EBJKCNLA_00568

44. ornithine transport via diffusion (extracellular to periplasm)
   L-ornithinium(1+) [extracellular space] <-> L-ornithinium(1+) [periplasm]
   Genes: EBJKCNLA_02758 or EBJKCNLA_02094 or EBJKCNLA_01543 or EBJKCNLA_00568

45. fructoselysine transporter via diffusion (extracellular)
   fructosyllysine(1+) [extracellular space] <-> fructosyllysine(1+) [periplasm]
   Genes: EBJKCNLA_02758 or EBJKCNLA_02094 or EBJKCNLA_01543 or EBJKCNLA_00568

46. glucose transport via diffusion (extracellular to periplasm)
   D-glucopyranose [extracellular space] -> D-glucopyranose [periplasm]
   Genes: EBJKCNLA_03515

47. L-aspartate transport via diffusion (extracellular to periplasm)
   L-aspartate(1-) [extracellular space] <-> L-aspartate(1-) [periplasm]
   Genes: EBJKCNLA_02758 or EBJKCNLA_02094 or EBJKCNLA_01543 or EBJKCNLA_00568

48. L-phenylalanine transport via diffusion (extracellular to periplasm)
   L-phenylalanine zwitterion [extracellular space] <-> L-phenylalanine zwitterion [periplasm]
   Genes: EBJKCNLA_02758 or EBJKCNLA_02094 or EBJKCNLA_01543 or EBJKCNLA_00568

49. phosphate transport via diffusion (extracellular to periplasm)
   phosphate [extracellular space] <-> phosphate [periplasm]
   Genes: EBJKCNLA_02758 or EBJKCNLA_02094 or EBJKCNLA_01543 or EBJKCNLA_00568

50. L-rhamnose transport via diffusion (extracellular to periplasm)
   L-rhamnopyranose [extracellular space] <-> L-rhamnopyranose [periplasm]
   Genes: EBJKCNLA_02758 or EBJKCNLA_00568 or EBJKCNLA_02094 or EBJKCNLA_01543

51. Lactose transport via diffusion (extracellular to periplasm)
   lactose [extracellular space] <-> lactose [periplasm]
   Genes: EBJKCNLA_02758 or EBJKCNLA_02094 or EBJKCNLA_01543 or EBJKCNLA_00568

52. L-leucine transport via diffusion (extracellular to periplasm)
   L-leucine zwitterion [extracellular space] <-> L-leucine zwitterion [periplasm]
   Genes: EBJKCNLA_02758 or EBJKCNLA_02094 or EBJKCNLA_01543 or EBJKCNLA_00568

53. L-lysine transport via diffusion (extracellular to periplasm)
   L-lysinium(1+) [extracellular space] <-> L-lysinium(1+) [periplasm]
   Genes: EBJKCNLA_02758 or EBJKCNLA_02094 or EBJKCNLA_01543 or EBJKCNLA_00568

54. L-Lyxose transport via diffusion (extracellular to periplasm)
   L-lyxopyranose [extracellular space] <-> L-lyxopyranose [periplasm]
   Genes: EBJKCNLA_02758 or EBJKCNLA_02094 or EBJKCNLA_01543 or EBJKCNLA_00568

55. D-mannose transport via diffusion (extracellular to periplasm)
   D-mannopyranose [extracellular space] <-> D-mannopyranose [periplasm]
   Genes: EBJKCNLA_02758 or EBJKCNLA_02094 or EBJKCNLA_01543 or EBJKCNLA_00568

56. Mannose 6-phosphate transport via diffusion (extracellular to periplasm)
   alpha-D-mannose 6-phosphate(2-) [extracellular space] <-> alpha-D-mannose 6-phosphate(2-) [periplasm]
   Genes: EBJKCNLA_00568 or EBJKCNLA_02758 or EBJKCNLA_02094 or EBJKCNLA_01543

57. melibiose transport via diffusion (extracellular to periplasm)
   melibiose [extracellular space] <-> melibiose [periplasm]
   Genes: EBJKCNLA_02758 or EBJKCNLA_02094 or EBJKCNLA_01543 or EBJKCNLA_00568

58. Dimethyl sulfoxide transport via diffusion (extracellular to periplasm)
   dimethyl sulfoxide [extracellular space] <-> dimethyl sulfoxide [periplasm]
   Genes: EBJKCNLA_02758 or EBJKCNLA_02094 or EBJKCNLA_01543 or EBJKCNLA_00568

59. D-fructose transport via diffusion (extracellular to periplasm)
   beta-D-fructofuranose [extracellular space] <-> beta-D-fructofuranose [periplasm]
   Genes: EBJKCNLA_02758 or EBJKCNLA_02094 or EBJKCNLA_01543 or EBJKCNLA_00568

60. L-fucose transport via diffusion (extracellular to periplasm)
   alpha-L-fucose [extracellular space] <-> alpha-L-fucose [periplasm]
   Genes: EBJKCNLA_02758 or EBJKCNLA_02094 or EBJKCNLA_01543 or EBJKCNLA_00568

61. Fumarate transport via diffusion (extracellular to periplasm)
   fumarate(2-) [extracellular space] <-> fumarate(2-) [periplasm]
   Genes: EBJKCNLA_02758 or EBJKCNLA_02094 or EBJKCNLA_01543 or EBJKCNLA_00568

62. iron (II) transport via diffusion (extracellular to periplasm)
   iron(2+) [extracellular space] <-> iron(2+) [periplasm]
   Genes: EBJKCNLA_01543 or EBJKCNLA_00568 or EBJKCNLA_02758 or EBJKCNLA_02094

63. NMN transport via diffusion (extracellular to periplasm)
   NMN(-) [extracellular space] <-> NMN(-) [periplasm]
   Genes: EBJKCNLA_02758 or EBJKCNLA_02094 or EBJKCNLA_01543 or EBJKCNLA_00568

64. nitrite transport via diffusion (extracellular to periplasm)
   nitrite [extracellular space] <-> nitrite [periplasm]
   Genes: EBJKCNLA_02758 or EBJKCNLA_02094 or EBJKCNLA_01543 or EBJKCNLA_00568

65. 23cAMP transport via diffusion (extracellular to periplasm)
   2',3'-cyclic AMP(1-) [extracellular space] <-> 2',3'-cyclic AMP(1-) [periplasm]
   Genes: EBJKCNLA_02758 or EBJKCNLA_02094 or EBJKCNLA_01543 or EBJKCNLA_00568

66. 23cCMP transport via diffusion (extracellular to periplasm)
   2',3'-cyclic CMP(1-) [extracellular space] <-> 2',3'-cyclic CMP(1-) [periplasm]
   Genes: EBJKCNLA_02758 or EBJKCNLA_02094 or EBJKCNLA_01543 or EBJKCNLA_00568

67. 23cUMP transport via diffusion (extracellular to periplasm)
   2',3'-cyclic UMP(1-) [extracellular space] <-> 2',3'-cyclic UMP(1-) [periplasm]
   Genes: EBJKCNLA_02758 or EBJKCNLA_02094 or EBJKCNLA_01543 or EBJKCNLA_00568

68. 23cGMP transport via diffusion (extracellular to periplasm)
   2',3'-cyclic GMP(1-) [extracellular space] <-> 2',3'-cyclic GMP(1-) [periplasm]
   Genes: EBJKCNLA_02758 or EBJKCNLA_02094 or EBJKCNLA_01543 or EBJKCNLA_00568

69. 3AMP transport via diffusion (extracellular to periplasm)
   3'-AMP(2-) [extracellular space] <-> 3'-AMP(2-) [periplasm]
   Genes: EBJKCNLA_02758 or EBJKCNLA_02094 or EBJKCNLA_01543 or EBJKCNLA_00568

70. 3CMP transport via diffusion (extracellular to periplasm)
   3'-CMP(2-) [extracellular space] <-> 3'-CMP(2-) [periplasm]
   Genes: EBJKCNLA_02758 or EBJKCNLA_02094 or EBJKCNLA_01543 or EBJKCNLA_00568

71. GDP transport via diffusion (extracellular to periplasm)
   GDP(3-) [extracellular space] <-> GDP(3-) [periplasm]
   Genes: EBJKCNLA_02094 or EBJKCNLA_01543 or EBJKCNLA_00568 or EBJKCNLA_02758

72. Trimethylamine transport via diffusion (extracellular to periplasm)
   trimethylammonium [extracellular space] <-> trimethylammonium [periplasm]
   Genes: EBJKCNLA_02758 or EBJKCNLA_02094 or EBJKCNLA_01543 or EBJKCNLA_00568

73. Trimethylamine N-oxide transport via diffusion (extracellular to periplasm)
   trimethylamine N-oxide [extracellular space] <-> trimethylamine N-oxide [periplasm]
   Genes: EBJKCNLA_02758 or EBJKCNLA_02094 or EBJKCNLA_01543 or EBJKCNLA_00568

74. trehalose transport via diffusion (extracellular to periplasm)
   alpha,alpha-trehalose [extracellular space] <-> alpha,alpha-trehalose [periplasm]
   Genes: EBJKCNLA_02758 or EBJKCNLA_02094 or EBJKCNLA_01543 or EBJKCNLA_00568

75. L-tryptophan transport via diffusion (extracellular to periplasm)
   L-tryptophan zwitterion [extracellular space] <-> L-tryptophan zwitterion [periplasm]
   Genes: EBJKCNLA_02758 or EBJKCNLA_02094 or EBJKCNLA_01543 or EBJKCNLA_00568

76. Pantothenate transport via diffusion (extracellular to periplasm)
   (R)-pantothenate [extracellular space] <-> (R)-pantothenate [periplasm]
   Genes: EBJKCNLA_02758 or EBJKCNLA_02094 or EBJKCNLA_01543 or EBJKCNLA_00568

77. L-tyrosine transport via diffusion (extracellular to periplasm)
   L-tyrosine [extracellular space] <-> L-tyrosine [periplasm]
   Genes: EBJKCNLA_02758 or EBJKCNLA_02094 or EBJKCNLA_01543 or EBJKCNLA_00568

78. uracil transport via diffusion (extracellular to periplasm)
   uracil [extracellular space] <-> uracil [periplasm]
   Genes: EBJKCNLA_02758 or EBJKCNLA_02094 or EBJKCNLA_01543 or EBJKCNLA_00568

79. Urea transport via diffusion (extracellular to periplasm)
   carbamimidic acid [extracellular space] <-> carbamimidic acid [periplasm]
   Genes: EBJKCNLA_02758 or EBJKCNLA_02094 or EBJKCNLA_01543 or EBJKCNLA_00568

80. ethanesulfonate transport via diffusion (extracellular to periplasm)
   ethanesulfonate [extracellular space] <-> ethanesulfonate [periplasm]
   Genes: EBJKCNLA_02758 or EBJKCNLA_02094 or EBJKCNLA_01543 or EBJKCNLA_00568

81. butanesulfonate transport via diffusion (extracellular to periplasm)
   butane-1-sulfonate [extracellular space] <-> butane-1-sulfonate [periplasm]
   Genes: EBJKCNLA_02758 or EBJKCNLA_02094 or EBJKCNLA_01543 or EBJKCNLA_00568

82. lipoate transport via diffusion (extracellular to periplasm)
   (R)-lipoic acid [extracellular space] <-> (R)-lipoic acid [periplasm]
   Genes: EBJKCNLA_01543 or EBJKCNLA_00568 or EBJKCNLA_02094 or EBJKCNLA_02758

83. L-valine transport via diffusion (extracellular to periplasm)
   L-valine zwitterion [extracellular space] <-> L-valine zwitterion [periplasm]
   Genes: EBJKCNLA_02758 or EBJKCNLA_02094 or EBJKCNLA_01543 or EBJKCNLA_00568

84. xanthine transport via diffusion (extracellular to periplasm)
   7H-xanthine [extracellular space] <-> 7H-xanthine [periplasm]
   Genes: EBJKCNLA_02758 or EBJKCNLA_02094 or EBJKCNLA_01543 or EBJKCNLA_00568

85. D-xylose transport via diffusion (extracellular to periplasm)
   D-xylopyranose [extracellular space] <-> D-xylopyranose [periplasm]
   Genes: EBJKCNLA_02758 or EBJKCNLA_02094 or EBJKCNLA_01543 or EBJKCNLA_00568

86. 3-phenylpropionate transport via diffusion (extracellular to periplasm)
   3-phenylpropionate [extracellular space] <-> 3-phenylpropionate [periplasm]
   Genes: EBJKCNLA_02758 or EBJKCNLA_02094 or EBJKCNLA_01543 or EBJKCNLA_00568

87. 4-aminobutyrate transport via diffusion (extracellular to periplasm)
   gamma-aminobutyric acid [extracellular space] <-> gamma-aminobutyric acid [periplasm]
   Genes: EBJKCNLA_02758 or EBJKCNLA_02094 or EBJKCNLA_01543 or EBJKCNLA_00568

88. Phosphonate transport via diffusion (extracellular to periplasm)
   hydrogenphosphite [extracellular space] <-> hydrogenphosphite [periplasm]
   Genes: EBJKCNLA_02758 or EBJKCNLA_02094 or EBJKCNLA_01543 or EBJKCNLA_00568

89. beta D-galactose transport via diffusion (extracellular to periplasm)
   beta-D-galactose [extracellular space] <-> beta-D-galactose [periplasm]
   Genes: EBJKCNLA_00568 or EBJKCNLA_02758 or EBJKCNLA_02094 or EBJKCNLA_01543

90. putrescine transport via diffusion (extracellular to periplasm)
   1,4-butanediammonium [extracellular space] <-> 1,4-butanediammonium [periplasm]
   Genes: EBJKCNLA_02758 or EBJKCNLA_02094 or EBJKCNLA_01543 or EBJKCNLA_00568

91. pyruvate transport via diffusion (extracellular to periplasm)
   pyruvate [extracellular space] <-> pyruvate [periplasm]
   Genes: EBJKCNLA_02758 or EBJKCNLA_02094 or EBJKCNLA_01543 or EBJKCNLA_00568

92. sulfoaceate transport via diffusion (extracellular to periplasm)
   sulfonatoacetate [extracellular space] <-> sulfonatoacetate [periplasm]
   Genes: EBJKCNLA_01543 or EBJKCNLA_00568 or EBJKCNLA_02758 or EBJKCNLA_02094

93. D-serine transport via diffusion (extracellular to periplasm)
   D-serine [extracellular space] <-> D-serine [periplasm]
   Genes: EBJKCNLA_02758 or EBJKCNLA_02094 or EBJKCNLA_01543 or EBJKCNLA_00568

94. L-serine transport via diffusion (extracellular to periplasm)
   L-serine [extracellular space] <-> L-serine [periplasm]
   Genes: EBJKCNLA_02758 or EBJKCNLA_02094 or EBJKCNLA_01543 or EBJKCNLA_00568

95. nitric oxide transport via diffusion (extracellular to periplasm)
   nitric oxide [extracellular space] <-> nitric oxide [periplasm]
   Genes: EBJKCNLA_02758 or EBJKCNLA_02094 or EBJKCNLA_01543 or EBJKCNLA_00568

96. nitrious oxide transport via diffusion (extracellular to periplasm)
   dinitrogen oxide [extracellular space] <-> dinitrogen oxide [periplasm]
   Genes: EBJKCNLA_02758 or EBJKCNLA_02094 or EBJKCNLA_01543 or EBJKCNLA_00568

97. phenethylamine transport via diffusion (extracellular to periplasm)
   2-phenylethanaminium [extracellular space] <-> 2-phenylethanaminium [periplasm]
   Genes: EBJKCNLA_02758 or EBJKCNLA_02094 or EBJKCNLA_01543 or EBJKCNLA_00568

98. phenethylacetaldehyde transport via diffusion (extracellular to periplasm)
   phenylacetaldehyde [extracellular space] <-> phenylacetaldehyde [periplasm]
   Genes: EBJKCNLA_02758 or EBJKCNLA_02094 or EBJKCNLA_01543 or EBJKCNLA_00568

99. N-acetyl-D-galactosamine 1-phosphate transport via diffusion (extracellular to periplasm)
   N-acetyl-alpha-D-galactosamine 1-phosphate(2-) [extracellular space] <-> N-acetyl-alpha-D-galactosamine 1-phosphate(2-) [periplasm]
   Genes: EBJKCNLA_02758 or EBJKCNLA_02094 or EBJKCNLA_01543 or EBJKCNLA_00568

100. N-acetyl-D-galactosamine transport via diffusion (extracellular to periplasm)
   N-acetyl-alpha-D-galactosamine [extracellular space] <-> N-acetyl-alpha-D-galactosamine [periplasm]
   Genes: EBJKCNLA_02758 or EBJKCNLA_02094 or EBJKCNLA_01543 or EBJKCNLA_00568

101. D-glucuronate 1-phosphate transport via diffusion (extracellular to periplasm)
   1-phosphonato-alpha-D-glucuronate(3-) [extracellular space] <-> 1-phosphonato-alpha-D-glucuronate(3-) [periplasm]
   Genes: EBJKCNLA_02758 or EBJKCNLA_02094 or EBJKCNLA_01543 or EBJKCNLA_00568

102. UDP-D-glucuronate transport via diffusion (extracellular to periplasm)
   UDP-alpha-D-glucuronate(3-) [extracellular space] <-> UDP-alpha-D-glucuronate(3-) [periplasm]
   Genes: EBJKCNLA_02758 or EBJKCNLA_02094 or EBJKCNLA_01543 or EBJKCNLA_00568

103. isethionate transport via diffusion (extracellular to periplasm)
   isethionate [extracellular space] <-> isethionate [periplasm]
   Genes: EBJKCNLA_02758 or EBJKCNLA_02094 or EBJKCNLA_01543 or EBJKCNLA_00568

104. UDPglucose transport via diffusion (extracellular to periplasm)
   UDP-alpha-D-glucose(2-) [extracellular space] <-> UDP-alpha-D-glucose(2-) [periplasm]
   Genes: EBJKCNLA_02758 or EBJKCNLA_02094 or EBJKCNLA_01543 or EBJKCNLA_00568

105. UDPgalactose transport via diffusion (extracellular to periplasm)
   UDP-alpha-D-galactose(2-) [extracellular space] <-> UDP-alpha-D-galactose(2-) [periplasm]
   Genes: EBJKCNLA_02094 or EBJKCNLA_01543 or EBJKCNLA_00568 or EBJKCNLA_02758

106. N-acetyl-D-glucosamine 1-phosphate transport via diffusion (extracellular to periplasm)
   N-acetyl-alpha-D-glucosamine 1-phosphate(2-) [extracellular space] <-> N-acetyl-alpha-D-glucosamine 1-phosphate(2-) [periplasm]
   Genes: EBJKCNLA_02758 or EBJKCNLA_02094 or EBJKCNLA_01543 or EBJKCNLA_00568

107. UDP-N-acetyl-D-glucosamine transport via diffusion (extracellular to periplasm)
   UDP-N-acetyl-alpha-D-glucosamine(2-) [extracellular space] <-> UDP-N-acetyl-alpha-D-glucosamine(2-) [periplasm]
   Genes: EBJKCNLA_02758 or EBJKCNLA_02094 or EBJKCNLA_01543 or EBJKCNLA_00568

108. UDP-N-acetyl-D-galactosamine transport via diffusion (extracellular to periplasm)
   UDP-N-acetyl-alpha-D-galactosamine(2-) [extracellular space] <-> UDP-N-acetyl-alpha-D-galactosamine(2-) [periplasm]
   Genes: EBJKCNLA_02758 or EBJKCNLA_02094 or EBJKCNLA_01543 or EBJKCNLA_00568

109. Cyanide transport via diffusion (extracellular to periplasm)
   hydrogen cyanide [extracellular space] <-> hydrogen cyanide [periplasm]
   Genes: EBJKCNLA_02758 or EBJKCNLA_02094 or EBJKCNLA_01543 or EBJKCNLA_00568

110. sulfite transport via diffusion (extracellular to periplasm)
   sulfite [extracellular space] <-> sulfite [periplasm]
   Genes: EBJKCNLA_02758 or EBJKCNLA_02094 or EBJKCNLA_01543 or EBJKCNLA_00568

111. Thiocyanate transport via diffusion (extracellular to periplasm)
   thiocyanate [extracellular space] <-> thiocyanate [periplasm]
   Genes: EBJKCNLA_02758 or EBJKCNLA_02094 or EBJKCNLA_01543 or EBJKCNLA_00568

112. L-methionine S-oxide diffusion (extracellular)
   L-methionine (S)-S-oxide [extracellular space] <-> L-methionine (S)-S-oxide [periplasm]
   Genes: EBJKCNLA_02758 or EBJKCNLA_02094 or EBJKCNLA_01543 or EBJKCNLA_00568

113. L-methionine R-oxide diffusion (extracellular)
   L-methionine (R)-S-oxide [extracellular space] <-> L-methionine (R)-S-oxide [periplasm]
   Genes: EBJKCNLA_02758 or EBJKCNLA_02094 or EBJKCNLA_01543 or EBJKCNLA_00568

114. 3UMP transport via diffusion (extracellular to periplasm)
   3'-UMP(2-) [extracellular space] <-> 3'-UMP(2-) [periplasm]
   Genes: EBJKCNLA_02758 or EBJKCNLA_02094 or EBJKCNLA_01543 or EBJKCNLA_00568

115. methanesulfonate transport via diffusion (extracellular to periplasm)
   methanesulfonate [extracellular space] <-> methanesulfonate [periplasm]
   Genes: EBJKCNLA_02758 or EBJKCNLA_02094 or EBJKCNLA_01543 or EBJKCNLA_00568

116. 3GMP transport via diffusion (extracellular to periplasm)
   guanosine 3'-monophosphate(2-) [extracellular space] <-> guanosine 3'-monophosphate(2-) [periplasm]
   Genes: EBJKCNLA_02758 or EBJKCNLA_02094 or EBJKCNLA_01543 or EBJKCNLA_00568

117. sulfate transport via diffusion (extracellular to periplasm)
   sulfate [extracellular space] <-> sulfate [periplasm]
   Genes: EBJKCNLA_02758 or EBJKCNLA_02094 or EBJKCNLA_01543 or EBJKCNLA_00568

118. dopamine transport via diffusion (extracellular to periplasm)
   dopaminium(1+) [extracellular space] <-> dopaminium(1+) [periplasm]
   Genes: EBJKCNLA_02758 or EBJKCNLA_02094 or EBJKCNLA_01543 or EBJKCNLA_00568

119. 4-hydroxyphenylacetaldehyde transport via diffusion (extracellular to periplasm)
   (4-hydroxyphenyl)acetaldehyde [extracellular space] <-> (4-hydroxyphenyl)acetaldehyde [periplasm]
   Genes: EBJKCNLA_02758 or EBJKCNLA_02094 or EBJKCNLA_01543 or EBJKCNLA_00568

120. spermidine transport via diffusion (extracellular to periplasm)
   spermidine(3+) [extracellular space] <-> spermidine(3+) [periplasm]
   Genes: EBJKCNLA_00568 or EBJKCNLA_02758 or EBJKCNLA_02094 or EBJKCNLA_01543

121. ethanolamine transport via diffusion (extracellular)
   ethanolaminium(1+) [extracellular space] <-> ethanolaminium(1+) [periplasm]
   Genes: EBJKCNLA_02758 or EBJKCNLA_02094 or EBJKCNLA_01543 or EBJKCNLA_00568

122. glycerophosphserine transport via diffusion (extracellular to periplasm)
   sn-glycero-3-phosphoserine(1-) [extracellular space] <-> sn-glycero-3-phosphoserine(1-) [periplasm]
   Genes: EBJKCNLA_02758 or EBJKCNLA_02094 or EBJKCNLA_01543 or EBJKCNLA_00568

123. succinate transport via diffusion (extracellular to periplasm)
   succinate(2-) [extracellular space] <-> succinate(2-) [periplasm]
   Genes: EBJKCNLA_02758 or EBJKCNLA_02094 or EBJKCNLA_01543 or EBJKCNLA_00568

124. sucrose transport transport via diffusion (extracellular to periplasm)
   sucrose [extracellular space] <-> sucrose [periplasm]
   Genes: EBJKCNLA_02758 or EBJKCNLA_02094 or EBJKCNLA_01543 or EBJKCNLA_00568

125. Glycerol-2-phosphate transport via diffusion (extracellular to periplasm)
   glycerol 2-phosphate(2-) [extracellular space] <-> glycerol 2-phosphate(2-) [periplasm]
   Genes: EBJKCNLA_02758 or EBJKCNLA_02094 or EBJKCNLA_01543 or EBJKCNLA_00568

126. phospho-L-serine transport via diffusion (extracellular to periplasm)
   O-phosphonato-L-serine(2-) [extracellular space] <-> O-phosphonato-L-serine(2-) [periplasm]
   Genes: EBJKCNLA_02758 or EBJKCNLA_02094 or EBJKCNLA_01543 or EBJKCNLA_00568

127. Tartrate transport via diffusion (extracellular to periplasm)
   L-tartrate(2-) [extracellular space] <-> L-tartrate(2-) [periplasm]
   Genes: EBJKCNLA_02758 or EBJKCNLA_02094 or EBJKCNLA_01543 or EBJKCNLA_00568

128. Ribose 5-phosphate transport via diffusion (extracellular to periplasm)
   D-ribofuranose 5-phosphate(2-) [extracellular space] <-> D-ribofuranose 5-phosphate(2-) [periplasm]
   Genes: EBJKCNLA_02758 or EBJKCNLA_02094 or EBJKCNLA_01543 or EBJKCNLA_00568

129. phospho-L-threonine transport via diffusion (extracellular to periplasm)
   O-phosphonato-L-threonine(2-) [extracellular space] <-> O-phosphonato-L-threonine(2-) [periplasm]
   Genes: EBJKCNLA_02758 or EBJKCNLA_02094 or EBJKCNLA_01543 or EBJKCNLA_00568

130. phopho-L-tyrosine transport via diffusion (extracellular to periplasm)
   O(4)-phosphonatotyrosine(2-) [extracellular space] <-> O(4)-phosphonatotyrosine(2-) [periplasm]
   Genes: EBJKCNLA_02758 or EBJKCNLA_02094 or EBJKCNLA_01543 or EBJKCNLA_00568

131. taurine transport via diffusion (extracellular to periplasm)
   taurine [extracellular space] <-> taurine [periplasm]
   Genes: EBJKCNLA_02758 or EBJKCNLA_02094 or EBJKCNLA_01543 or EBJKCNLA_00568

132. L-threonine transport via diffusion (extracellular to periplasm)
   L-threonine zwitterion [extracellular space] <-> L-threonine zwitterion [periplasm]
   Genes: EBJKCNLA_02758 or EBJKCNLA_02094 or EBJKCNLA_01543 or EBJKCNLA_00568

133. thymidine transport via diffusion (extracellular to periplasm)
   thymidine [extracellular space] <-> thymidine [periplasm]
   Genes: EBJKCNLA_02758 or EBJKCNLA_02094 or EBJKCNLA_01543 or EBJKCNLA_00568

134. citrate transport via diffusion (extracellular to periplasm)
   citrate(3-) [extracellular space] <-> citrate(3-) [periplasm]
   Genes: EBJKCNLA_02758 or EBJKCNLA_02094 or EBJKCNLA_01543 or EBJKCNLA_00568

Subsystem: Transport, Outer Membrane Porin